Glyoxylate and dicarboxylate metabolism in an organism or community that the file does not name
Subsystem of SRR9205559.asm1 (Gibbons-Lab/2021_microbiome_course_data), a genome-scale metabolic model of an organism or community that the file does not name. It holds 3 reactions and 5 genes.
The model file names no subsystems; reactions are grouped by the subsystem or pathway that their identifiers have in BiGG, VMH, KEGG or MetaCyc, so a group may be only a fragment of its pathway.

1. 2-dehydro-3-deoxy-phosphogluconate aldolase (DDPGA), EC 4.1.3.16, 4.1.3.42
   4 Hydroxy 2 oxoglutarate <-> Glyoxylate + Pyruvate  (cytosol)
   Genes: k141_79_40
   Rhea 18169, 18170; KEGG R00470; MetaNetX MNXR97219

2. Glyoxylate oxidase (GLXO1)
   Glyoxylate + H2O + NAD+ -> 2 H+ + NADH + Oxalate  (cytosol)
   Genes: k141_4_72
   MetaNetX MNXR100304

3. (3R)-3-Hydroxybutanoyl-CoA hydro-lyase (HBCHLR), EC 4.2.1.55
   (R)-3-Hydroxybutyryl-CoA <-> Crotonoyl-CoA + H2O  (cytosol)
   Genes: k141_11_39 or k141_23_63 or k141_59_143
   MetaNetX MNXR94890